Selenocompound metabolism in Hoylesella saccharolytica F0055
Subsystem of 1127699.140 (emmamglass/ProbioticsAndWomensHealth), a genome-scale metabolic model of Hoylesella saccharolytica F0055. It holds 5 reactions and 14 genes.
The model file names no subsystems; reactions are grouped by the subsystem or pathway that their identifiers have in BiGG, VMH, KEGG or MetaCyc, so a group may be only a fragment of its pathway.
The model names genes by KEGG entries, such as mkr:MKOR_10210. These are probably homologs, not this organism's own genes.

- Selenite + 3 NADPH + 4 H+ <=> Selenide + 3 H2O + 3 NADP in the cytosol. Hydrogen selenide:NADP+ oxidoreductase (EC 1.8.1.-, 1.8.1.9), encoded by mkr:MKOR_10210 or peo:AS203_04485 or tnr:Thena_0898.
- Methylselenic acid + 2 NADPH + 3 H+ <=> Methaneselenol + 2 H2O + 2 NADP in the cytosol. methaneselenol:NADP+ oxidoreductase (EC 1.8.1.9), encoded by mkr:MKOR_10210 or peo:AS203_04485 or tnr:Thena_0898.
- Selenocystathionine + H2O <=> Selenohomocysteine + NH3 + Pyruvate in the cytosol. Selenocystathionine L-homocysteine-lyase (deaminating) (EC 4.4.1.8), encoded by pje:CRM71_05600.
- 5-Methyltetrahydropteroyltri-L-glutamate + Selenohomocysteine <=> Tetrahydropteroyltri-L-glutamate + Selenomethionine in the cytosol. 5-methyltetrahydropteroyltri-L-glutamate:L-selenohomocysteine Se-methyltransferase (EC 2.1.1.13, 2.1.1.14), encoded by parc:CI960_12965 or daa:AKL17_2636 or pdt:Prede_0762.
- Selenate + ATP <=> Adenylylselenate + PPi in the cytosol. ATP:selenate adenylyltransferase (EC 2.7.7.4), encoded by fte:Fluta_3921 or gxl:H845_1736 or gur:Gura_3828 or cad:Curi_c25190 or cfm:BJL90_12025 or swp:swp_1589 or bob:GN304_01215.